androstenedione degradation in an organism or community that the file does not name
Subsystem of metaCycRxns (SysBioChalmers/RAVEN), a genome-scale metabolic model of an organism or community that the file does not name. It holds 25 reactions.

1. 5-hydroxy-3-[(3aS,4S,5R,7aS)-7a-methyl-1,5-dioxo-octahydro-1H-inden-4-yl]propanoyl-CoA dehydrogenase (RXN-12748)
   an oxidized electron carrier + 3-[(3aS,4S,5R,7aS)-5-hydroxy-7a-methyl-1-oxo-octahydro-1H-inden-4-yl]propanoyl-CoA → (2E)-3-[(3aS,4S,5R,7aS)-5-hydroxy-7a-methyl-1-oxo-octahydro-1H-inden-4-yl]prop-2-enoyl-CoA + A(H2)
   Evidence: PMID 21901092

2. (2E)-3-[(3aS,4S,5R,7aS)-5-hydroxy-7a-methyl-1-oxo-octahydro-1H-inden-4-yl]prop-2-enoate hydratase (RXN-12749)
   (2E)-3-[(3aS,4S,5R,7aS)-5-hydroxy-7a-methyl-1-oxo-octahydro-1H-inden-4-yl]prop-2-enoyl-CoA + H2O → 3-[(3aS,4S,5R,7aS)-5-hydroxy-7a-methyl-1-oxo-octahydro-1H-inden-4-yl]-3-hydroxypropanoyl-CoA

3. 3-[(3aS,4S,5R,7aS)-5-hydroxy-7a-methyl-1-oxo-octahydro-1H-inden-4-yl]-3-hydroxypropanoate dehydrogenase (RXN-12750), EC 1.1.1.35
   3-[(3aS,4S,5R,7aS)-5-hydroxy-7a-methyl-1-oxo-octahydro-1H-inden-4-yl]-3-hydroxypropanoyl-CoA + NAD → 3-[(3aS,4S,5R,7aS)-5-hydroxy-7a-methyl-1-oxo-octahydro-1H-inden-4-yl]-3-oxopropanoyl-CoA + NADH + H+
   Evidence: PMID 21901092

4. 3-[(3aS,4S,5R,7aS)-5-hydroxy-7a-methyl-1-oxo-octahydro-1H-inden-4-yl]-3-oxopropanoyl-CoA hydrolase (RXN-12751), EC 2.3.1.16
   CoA + 3-[(3aS,4S,5R,7aS)-5-hydroxy-7a-methyl-1-oxo-octahydro-1H-inden-4-yl]-3-oxopropanoyl-CoA → Acetyl-CoA + (3aS,4S,5R,7aS)-5-hydroxy-7a-methyl-1-oxo-octahydro-1H-indene-4-carboxyl-CoA
   Evidence: PMID 21901092

5. RXN-19796
   (3aS,4S,5R,7aS)-5-hydroxy-7a-methyl-1-oxo-octahydro-1H-indene-4-carboxyl-CoA + NAD → (5R,7aS)-5-hydroxy-7a-methyl-1-oxo-3,5,6,7-tetrahydro-2H-indene-4-carboxyl-CoA + NADH + H+

6. RXN-19797
   (5R,7aS)-5-hydroxy-7a-methyl-1-oxo-3,5,6,7-tetrahydro-2H-indene-4-carboxyl-CoA + NAD → (5R,7aS)-7a-methyl-1,5-dioxo-3,5,6,7-tetrahydro-2H-indene-4-carboxyl-CoA + NADH + H+

7. RXN-19798
   (5R,7aS)-7a-methyl-1,5-dioxo-3,5,6,7-tetrahydro-2H-indene-4-carboxyl-CoA + H2O → (3R)-2-(2-carboxyethyl)-3-methyl-6-oxocyclohex-1-ene-1-carboxyl-CoA + H+

8. RXN-19799
   (3R)-2-(2-carboxyethyl)-3-methyl-6-oxocyclohex-1-ene-1-carboxyl-CoA + H2O → 6-methyl-3,7-dioxodecanedioyl-CoA

9. RXN-19800, EC 2.3.1.16
   CoA + 6-methyl-3,7-dioxodecanedioyl-CoA → Acetyl-CoA + 4-methyl-5-oxo-octanedioyl-CoA

10. RXN-19801
   4-methyl-5-oxo-octanedioyl-CoA + ETF-Oxidized + H+ → (2E)-7-carboxy-4-methyl-5-oxohept-2-enoyl-CoA + ETF-Reduced

11. RXN-19802, EC 4.2.1.17
   (2E)-7-carboxy-4-methyl-5-oxohept-2-enoyl-CoA + H2O → (3R)-7-carboxy-3-hydroxy-4-methyl-5-oxoheptanoyl-CoA

12. RXN-19803, EC 1.1.1.35
   (3R)-7-carboxy-3-hydroxy-4-methyl-5-oxoheptanoyl-CoA + NAD → 7-carboxy-4-methyl-3,5-dioxoheptanoyl-CoA + NADH + H+

13. RXN-19804, EC 2.3.1.16
   CoA + 7-carboxy-4-methyl-3,5-dioxoheptanoyl-CoA → Acetyl-CoA + 5-carboxy-2-methyl-3-oxopentanoyl-CoA

14. RXN-19805
   CoA + 5-carboxy-2-methyl-3-oxopentanoyl-CoA → Propionyl-CoA + Succinyl-CoA

15. propanal dehydrogenase (acetylating) (RXN-12736), EC 1.2.1.87
   CoA + Propanal + NAD ⇌ NADH + Propionyl-CoA + H+

16. 5-hydroxy-3-[(3aS,4S,5R,7aS)-7a-methyl-1,5-dioxo-octahydro-1H-inden-4-yl]propanoyl-CoA 5-dehydrogenase (RXN-12747), EC 1.1.1.145
   3-[(3aS,4S,5R,7aS)-5-hydroxy-7a-methyl-1-oxo-octahydro-1H-inden-4-yl]propanoyl-CoA + NADP ⇌ 3-[(3aS,4S,7aS)-7a-methyl-1,5-dioxo-octahydro-1H-inden-4-yl]propanoyl-CoA + NADPH + H+

17. androst-4-en-3,17-dione 1-dehydrogenase (RXN-12714), EC 1.3.99.4
   Androstenedione + an oxidized electron carrier → 1,4-Androstadiene-3,17-dione + A(H2)
   Evidence: PMID 19843168

18. 3-ketosteroid 9alpha-monooxygenase (RXN-12691), EC 1.14.15.30
   1,4-Androstadiene-3,17-dione + O2 + 2 H+ + 2 Reduced-ferredoxins → 9alpha-Hydroxyandrosta-1,4-diene-3,17-dione + 2 Oxidized-ferredoxins + H2O
   Evidence: PMID 19561185

19. R09885 (RXN-12715)
   9alpha-Hydroxyandrosta-1,4-diene-3,17-dione → 3-HSA

20. 3-hydroxy-9,10-secoandrosta-1,3,5(10)-triene-9,17-dione monooxygenase (RXN-12717), EC 1.14.14.12
   3-HSA + FMNH2 + O2 → 3,4-Dihydroxy-9,10-secoandrosta-1,3,5(10)-triene-9,17-dione + FMN + H+ + H2O

21. 3,4-Dihydroxy-9,10-secoandrosta-1,3,5(10)-triene-9,17-dione:oxygen (1.13.11.25-RXN), EC 1.13.11.25
   3,4-Dihydroxy-9,10-secoandrosta-1,3,5(10)-triene-9,17-dione + O2 → 3-Hydroxy-5,9,17-trioxo-4,5:9,10-disecoandrosta-1(10),2-dien-4-oate + H+

22. 4,5-9,10-diseco-3-hydroxy-5,9,17-trioxoandrosta-1(10),2-diene-4-oate hydrolase (RXN-12718), EC 3.7.1.17
   3-Hydroxy-5,9,17-trioxo-4,5:9,10-disecoandrosta-1(10),2-dien-4-oate + H2O → 3-[(3aS,4S,7aS)-7a-methyl-1,5-dioxo-octahydro-1H-inden-4-yl]propanoate + (2Z,4Z)-2-hydroxyhexa-2,4-dienoate + H+

23. 3-[(3aS,4S,7aS)-7a-methyl-1,5-dioxo-octahydro-1H-inden-4-yl]propanoyl-CoA ligase (RXN-12746), EC 6.2.1.41
   ATP + CoA + 3-[(3aS,4S,7aS)-7a-methyl-1,5-dioxo-octahydro-1H-inden-4-yl]propanoate → AMP + 3-[(3aS,4S,7aS)-7a-methyl-1,5-dioxo-octahydro-1H-inden-4-yl]propanoyl-CoA + PPi

24. (2Z,4Z)-2-hydroxyhexa-2,4-dienoate hydro-lyase (RXN-12734), EC 4.2.1.132
   (2Z,4Z)-2-hydroxyhexa-2,4-dienoate + H2O → 4-Hydroxy-2-oxohexanoate

25. 4-hydroxy-2-oxopentanoate aldolase(p-xylene) (RXN-12735), EC 4.1.3.43
   4-Hydroxy-2-oxohexanoate ⇌ Propanal + Pyruvate
   Evidence: PMID 16151114